One subsystem of Model Exported from COBRA Toolbox (emilpaulitz/PCM), a genome-scale metabolic model of an organism or community that the file does not name: 3 reactions and 1 gene.

- Orthophosphate + 2 H+, proton + 5'-Deoxyadenosine => Adenine + 5-Deoxyribose-1-phosphate in the chloroplast. 5'-Deoxyadenosine phosphorylase, encoded by At5g53850.
- 5-Deoxyribose-1-phosphate => 5-Deoxy-D-ribulose 1-phosphate in the chloroplast. D-5-Deoxyribose 1-phosphate isomerase, encoded by At5g53850.
- 5-Deoxy-D-ribulose 1-phosphate <=> 2 H+, proton + glycerone phosphate + Acetaldehyde in the chloroplast. 5-deoxy-D-ribulose 1-phosphate acetaldehyde-lyase (glycerone-phosphate-forming) (EC 4.1.2.62), encoded by At5g53850.

Subsystem: 5'-Deoxyadenosine salvage